Results_151012_glucose_0.25_iMM904_NADcorrected_1127_FTHFLm_YPD (tlawrence3/Tasmanian-Devil): Ubiquinone Biosynthesis
Organism: Saccharomyces cerevisiae S288C
5 reactions.
The model file names no subsystems; reactions are grouped by the subsystem or pathway that their identifiers have in BiGG, VMH, KEGG or MetaCyc, so a group may be only a fragment of its pathway.

reaction | equation | compartment | EC | gene rule | PMID
R_34HPLFM: 3  4 hydroxyphenyl  lactate formation | 3 4 Hydroxyphenyl pyruvate + H + Nicotinamide adenine dinucleotide reduced → 3 4 Hydroxyphenyl lactate + NAD+ | mitochondrion | 1.1.1.222, 1.1.1.237 | - | -
R_T4HCINNMFM: 4 hydroxycinnamate formation | 3 4 Hydroxyphenyl lactate → trans 4 Hydroxycinnamate + H2O | mitochondrion | 4.2.1.- | - | -
R_COUCOAFm: P coumaroyl CoA formation | trans 4 Hydroxycinnamate + ATP + Coenzyme_A → AMP + p coumaroyl CoA + Diphosphate | mitochondrion | 6.2.1.12 | - | -
R_4HBZCOAFm: 4 hydroxybenzoyl CoA formation | Coenzyme_A + p coumaroyl CoA + H2O + NAD+ → 4 hydroxybenoyl CoA + Acetyl_CoA + H + Nicotinamide adenine dinucleotide reduced | mitochondrion | - | - | -
R_4HBZFm: 4 hydroxybenzoate formation | 4 hydroxybenoyl CoA + H2O → 4_Hydroxybenzoate + Coenzyme_A + H | mitochondrion | 3.1.2.23 | - | -